One subsystem of Path2Models BMID000000141313, a genome-scale metabolic model of Xanthomonas oryzae pv. oryzae (strain MAFF 311018): 29 reactions and 51 genes.
The model assigns no subsystems; reactions are grouped by the KEGG pathway of their KEGG reaction, so a group may be only a fragment of its pathway. Arrows are two-way because the pipeline did not curate directions.

- D-fructofuranose 1,6-bisphosphate(4-) <=> D-glyceraldehyde 3-phosphate + glycerone phosphate in the intracellular. D-fructose-1,6-bisphosphate D-glyceraldehyde-3-phosphate-lyase (glycerone-phosphate-forming) (EC 4.1.2.13), encoded by XOO_3212 or MetaCyc_GIX9_3264_MONOMER.
- H(+) + D-fructofuranose 1,6-bisphosphate(4-) + ADP <=> ATP + beta-D-fructofuranose 6-phosphate(2-) in the intracellular. ATP:D-fructose-6-phosphate 1-phosphotransferase (EC 2.7.1.11), encoded by XOO_0878 or XOO_0016 or MetaCyc_GIX9_892_MONOMER.
- H2O + D-fructofuranose 1,6-bisphosphate(4-) <=> beta-D-fructofuranose 6-phosphate(2-) + phosphate in the intracellular. D-Fructose-1,6-bisphosphate 1-phosphohydrolase (EC 3.1.3.11), encoded by XOO_0016 or XOO_0878 or MetaCyc_GIX9_16_MONOMER.
- 2-oxoglutarate + O-phospho-L-serine <=> 3-phospho-hydroxypyruvate + L-glutamate in the intracellular. 3-Phosphoserine:2-oxoglutarate aminotransferase (EC 2.6.1.52), encoded by XOO_2268 or MetaCyc_GIX9_2303_MONOMER.
- H(+) + NADH(2-) + 3-phospho-hydroxypyruvate <=> 3-phospho-D-glycerate + NAD(+) in the intracellular. 3-Phospho-D-glycerate:NAD+ 2-oxidoreductase (EC 1.1.1.95), encoded by XOO_2012 or XOO_4321 or MetaCyc_GIX9_2040_MONOMER or MetaCyc_GIX9_4380_MONOMER.
- 3-phospho-D-glycerate <=> 2-phospho-D-glycerate in the intracellular. 2-Phospho-D-glycerate 2,3-phosphomutase (EC 5.4.2.1, 5.4.2.4), encoded by XOO_1362 or XOO_3476 or MetaCyc_GIX9_1386_MONOMER or MetaCyc_GIX9_3533_MONOMER.
- H2O + phosphoenolpyruvate <=> 2-phospho-D-glycerate in the intracellular. 2-phospho-D-glycerate hydro-lyase (phosphoenolpyruvate-forming) (EC 4.2.1.11), encoded by XOO_2814 or MetaCyc_GIX9_2034_MONOMER or MetaCyc_GIX9_2858_MONOMER.
- H(+) + 2-phospho-D-glycerate + ADP <=> D-glycerate + ATP in the intracellular. ATP:(R)-glycerate 2-phosphotransferase (EC 2.7.1.165, 2.7.1.31), encoded by MetaCyc_GIX9_4416_MONOMER.
- H(+) + NADH(2-) + oxaloacetate <=> NAD(+) + (S)-malate in the intracellular. (S)-malate:NAD+ oxidoreductase (EC 1.1.1.299, 1.1.1.37, 1.1.1.38), encoded by XOO_0886 or MetaCyc_GIX9_900_MONOMER.
- CoA + ATP + (S)-malate <=> (S)-malyl-CoA + ADP + phosphate in the intracellular. (S)-Malate:CoA ligase (ADP-forming) (EC 6.2.1.9), encoded by MetaCyc_GIX9_1500_MONOMER.
- acetyl-CoA(4-) + glyoxylate <=> (S)-malyl-CoA in the intracellular. (3S)-3-carboxy-3-hydroxypropanoyl-CoA glyoxylate-lyase (acetyl-CoA-forming) (EC 4.1.3.24), no gene assigned.
- H(+) + NADH(2-) + S-formylglutathionate(1-) <=> S-(hydroxymethyl)glutathione(1-) + NAD(+) in the intracellular. S-(hydroxymethyl)glutathione dehydrogenase (EC 1.-.-.-, 1.1.1.284), encoded by XOO_3647.
- formaldehyde + glutathione <=> S-(hydroxymethyl)glutathione(1-) in the intracellular. S-(hydroxymethyl)glutathione synthase (EC 4.4.1.22), encoded by XOO_3646.
- H(+) + NADH(2-) + formaldehyde <=> methanol + NAD(+) in the intracellular. methanol:NAD+ oxidoreductase (EC 1.1.1.244), encoded by XOO_0379 or XOO_0410 or XOO_3220.
- hydrogen peroxide + formaldehyde <=> methanol + dioxygen in the intracellular. Methanol:oxygen oxidereductase (EC 1.1.3.13), encoded by XOO_0379 or XOO_0410 or XOO_3220.
- 2 H(+) + 2 ferrocytochrome c + formaldehyde <=> methanol + 2 ferricytochrome c in the intracellular. methanol:ferricytochrome-c oxidoreductase (EC 1.1.2.7), encoded by XOO_0379 or XOO_0410 or XOO_3220.
- formate + NAD(+) <=> NADH(2-) + CO(2) in the intracellular. Formate:NAD+ oxidoreductase (EC 1.2.1.2), encoded by MetaCyc_GIX9_2671_MONOMER.
- H(+) + oxaloacetate + phosphate <=> CO(2) + H2O + phosphoenolpyruvate in the intracellular. phosphate:oxaloacetate carboxy-lyase (adding phosphate;phosphoenolpyruvate-forming) (EC 4.1.1.31), encoded by XOO_3578.
- H(+) + CO(2) + reduced ferredoxin + acetyl-CoA(4-) <=> CoA + oxidized ferredoxin + pyruvate in the intracellular. pyruvate:ferredoxin 2-oxidoreductase (CoA-acetylating) (EC 1.2.7.-, 1.2.7.1), encoded by XOO_0036 or XOO_0656 or XOO_0658 or XOO_1923 or XOO_3852 or XOO_3853 or XOO_3855 or XOO_4010.
- H2O + pyruvate + ATP <=> 2 H(+) + AMP + phosphoenolpyruvate + phosphate in the intracellular. ATP:pyruvate,water phosphotransferase (EC 2.7.9.2), encoded by XOO_2079 or XOO_3213 or MetaCyc_GIX9_2107_MONOMER.
- formate + NADP(+) <=> CO(2) + NADPH in the intracellular. formate:NADP+ oxidoreductase (EC 1.2.1.2, 1.2.1.43), encoded by MetaCyc_GIX9_2671_MONOMER.
- H2O + S-formylglutathionate(1-) <=> H(+) + formate + glutathione in the intracellular. S-Formylglutathione hydrolase (EC 3.1.2.12), encoded by XOO_3645.
- H2O + O-phospho-L-serine <=> L-serine + phosphate in the intracellular. O-phospho-L-serine phosphohydrolase (EC 3.1.3.2, 3.1.3.26, 3.1.3.3, 3.1.3.8), no gene assigned.
- (6R)-5,10-methylenetetrahydrofolate + H2O + glycine <=> L-serine + (6S)-5,6,7,8-tetrahydrofolate in the intracellular. 5,10-Methylenetetrahydrofolate:glycine hydroxymethyltransferase (EC 2.1.2.1), encoded by XOO_3639 or XOO_1697 or MetaCyc_GIX9_3880_MONOMER or MetaCyc_GIX9_3696_MONOMER.
- H2O + glycine + 5,10-methylenetetrahydromethanopterin(3-) <=> L-serine + 5,6,7,8-tetrahydromethanopterin(3-) in the intracellular. 5,10-methylenetetrahydromethanopterin:glycine hydroxymethyltransferase (EC 2.1.2.-, 2.1.2.1), encoded by XOO_3639.
- L-serine + glyoxylate <=> glycine + 3-hydroxypyruvate in the intracellular. L-Serine:glyoxylate aminotransferase (EC 2.6.1.45), encoded by XOO_3639 or MetaCyc_GIX9_4168_MONOMER.
- acetyl phosphate(2-) + ADP <=> acetate + ATP in the intracellular. ATP:acetate phosphotransferase (EC 2.7.2.1, 2.7.2.15), encoded by MetaCyc_GIX9_3377_MONOMER.
- diphosphate(3-) + AMP + acetyl-CoA(4-) <=> CoA + acetate + ATP in the intracellular. Acetate:CoA ligase (AMP-forming) (EC 6.2.1.1), encoded by XOO_4280 or MetaCyc_GIX9_4339_MONOMER.
- CoA + acetyl phosphate(2-) <=> acetyl-CoA(4-) + phosphate in the intracellular. acetyl-CoA:phosphate acetyltransferase (EC 2.3.1.8), encoded by MetaCyc_GIX9_1039_MONOMER.

Subsystem: Methane metabolism